Glutamate metabolism in Chlamydomonas reinhardtii
Subsystem of iCre1355_auto (pramotec/GSMN_chlamy), a genome-scale metabolic model of Chlamydomonas reinhardtii. It holds 26 reactions and 33 genes.

1. glutathione-disulfide reductase, EC 1.8.1.7
   Oxidized glutathione + NADH + H+ → 2 Reduced glutathione + NAD+  (cytosol)
   Genes: Cre09.g396252.t1.1 or Cre06.g262100.t1.1

2. glutathione-disulfide reductase (NADP)
   Oxidized glutathione + NADPH + H+ → 2 Reduced glutathione + NADP+  (cytosol)
   Genes: Cre09.g396252.t1.1 or Cre06.g262100.t1.1

3. glutathione-disulfide reductase (NADP), chloroplast, EC 1.8.1.7
   Oxidized glutathione + NADPH + H+ → 2 Reduced glutathione + NADP+  (chloroplast)
   Genes: Cre09.g396252.t1.1 or Cre06.g262100.t1.1

4. glutathione-disulfide reductase (NADP), mitochondria
   Oxidized glutathione + NADPH + H+ → 2 Reduced glutathione + NADP+  (mitochondria)
   Genes: Cre09.g396252.t1.1 or Cre06.g262100.t1.1

5. glutathione-disulfide reductase, chloroplast, EC 1.8.1.7
   Oxidized glutathione + NADH + H+ → 2 Reduced glutathione + NAD+  (chloroplast)
   Genes: Cre09.g396252.t1.1 or Cre06.g262100.t1.1

6. glutathione-disulfide reductase, mitochondria, EC 1.8.1.7
   Oxidized glutathione + NADH + H+ → 2 Reduced glutathione + NAD+  (mitochondria)
   Genes: Cre09.g396252.t1.1 or Cre06.g262100.t1.1

7. aspartate aminotransferase, mitochondrial
   2-Oxoglutarate + L-Aspartate ⇌ L-Glutamate + Oxaloacetate  (mitochondria)
   Genes: Cre02.g097900.t1.2 or Cre09.g387726.t1.1 or Cre06.g257950.t1.2 or Cre02.g147302.t1.1

8. 4-aminobutanoate:2-oxoglutarate aminotransferase
   4-Aminobutanoate + 2-Oxoglutarate ⇌ Succinic semialdehyde + L-Glutamate  (mitochondria)
   Genes: Cre09.g413750.t1.1

9. glutamate dehydrogenase, mitochondria, EC 1.4.1.2, 1.4.1.3, 1.4.1.4
   L-Glutamate + NAD+ + H2O → 2-Oxoglutarate + Ammonium + NADH + H+  (mitochondria)
   Genes: Cre05.g232150.t1.2 or Cre09.g388800.t1.2

10. glutamate---ammonia ligase, mitochondria, EC 6.3.1.2
   ATP + L-Glutamate + Ammonium → ADP + Phosphate + L-Glutamine + H+  (mitochondria)

11. arginine decarboxylase
   L-Glutamate + H+ → 4-Aminobutanoate + CO2  (cytosol)
   Genes: Cre02.g105150.t1.1

12. arginine decarboxylase, chloroplast, EC 4.1.1.15
   L-Glutamate + H+ → 4-Aminobutanoate + CO2  (chloroplast)
   Genes: Cre02.g105150.t1.1

13. glutamate---ammonia ligase, cytosol
   ATP + L-Glutamate + Ammonium → ADP + Phosphate + L-Glutamine + H+  (cytosol)
   Genes: Cre03.g146627.t1.1 or Cre02.g113200.t1.1 or Cre03.g207250.t1.2

14. glutamine---tRNA ligase
   ATP + L-Glutamine + tRNA(Gln) → AMP + Diphosphate + L-Glutaminyl-tRNA(Gln) + H+  (cytosol)
   Genes: Cre14.g614900.t1.2 or Cre14.g614900.t2.1

15. glutamine-tRNA aminoacylhydrolase
   L-Glutaminyl-tRNA(Gln) + H2O → L-Glutamine + tRNA(Gln)  (cytosol)
   Genes: Cre17.g747297.t1.1 or Cre02.g076600.t1.2

16. glutaminase, EC 1.4.1.13, 1.4.7.1, 3.5.1.2
   L-Glutamine + H2O → L-Glutamate + Ammonium  (chloroplast)

17. glutamate---cysteine ligase, EC 6.3.2.2
   ATP + L-Glutamate + L-Cysteine → ADP + Phosphate + gamma-L-Glutamyl-L-cysteine + H+  (chloroplast)
   Genes: Cre02.g077100.t1.2

18. glutathione synthase, EC 6.3.2.3
   ATP + gamma-L-Glutamyl-L-cysteine + Glycine → ADP + Phosphate + Reduced glutathione + 2 H+  (chloroplast)
   Genes: Cre17.g708800.t1.1

19. glutamate---ammonia ligase, chloroplast, EC 6.3.1.2
   ATP + L-Glutamate + Ammonium → ADP + Phosphate + L-Glutamine + H+  (chloroplast)
   Genes: Cre12.g530600.t1.1 or (Cre12.g530650.t1.1 or Cre12.g530650.t2.1)

20. glutamate synthase (ferrodoxin dependent), EC 1.4.7.1
   L-Glutamine + 2-Oxoglutarate + 2 Reduced ferredoxin → 2 L-Glutamate + 2 Oxidized ferredoxin + 2 H+  (chloroplast)
   Genes: Cre12.g514050.t1.2 and (Cre16.g658400.t1.2 or Cre17.g700950.t1.2 or Cre03.g183850.t1.2 or Cre06.g306350.t1.2 or (Cre07.g334800.t1.2 or Cre07.g334800.t2.1))

21. glutamate dehydrogenase, EC 1.4.1.2, 1.4.1.3, 1.4.1.4
   L-Glutamate + NAD+ + H2O → 2-Oxoglutarate + Ammonium + NADH + H+  (chloroplast)

22. glutamate synthase (NADH), EC 1.4.1.14
   L-Glutamine + 2-Oxoglutarate + NADH + H+ → 2 L-Glutamate + NAD+  (chloroplast)
   Genes: Cre13.g592200.t1.2

23. glutamate dehydrogenase [NAD(P)+], EC 1.4.1.13, 1.4.1.3, 1.4.1.4
   L-Glutamate + NADP+ + H2O → 2-Oxoglutarate + Ammonium + NADPH + H+  (chloroplast)

24. 5-phosphoribosylamine:diphosphate phospho-alpha-D-ribosyltransferase, chloroplast, EC 2.4.2.14
   L-Glutamine + 5-Phospho-alpha-D-ribose 1-diphosphate + H2O → 5-Phospho-beta-D-ribosylamine + Diphosphate + L-Glutamate + 2 H+  (chloroplast)
   Genes: Cre05.g234638.t1.1

25. glutamate---tRNA ligase
   ATP + L-Glutamate + tRNA(Glu) → AMP + Diphosphate + L-Glutamyl-tRNA(Glu) + H+  (cytosol)
   Genes: Cre07.g313700.t1.1 or Cre11.g467547.t1.1

26. glutamate-tRNA aminoacylhydrolase
   L-Glutamyl-tRNA(Glu) + H2O → L-Glutamate + tRNA(Glu)  (cytosol)
   Genes: Cre17.g747297.t1.1 or Cre02.g076600.t1.2